Organism: Bos taurus
Category: Metabolic
Propagated by homology from PW034485

## Summary
A triglyceride (TG, triacylglycerol, TAG, or triacylglyceride) is an ester derived from glycerol and three fatty acids. Triglycerides are the main constituents of body fat in humans and other animals, as well as vegetable fat. They are also present in the blood to enable the bidirectional transference of adipose fat and blood glucose from the liver, and are a major component of human skin oils (Wikipedia). De novo biosynthesis of triglycerides is also known as the phosphatidic acid pathway, and it is mainly associated with the liver and adipose tissue. All membrane-localized enzymes are coloured dark green in the image. First, dihydroxyacetone phosphate (or glycerone phosphate) from glycolysis is used by the cytosolic enzyme glycerol-3-phosphate dehydrogenase [NAD(+)] to synthesize sn-glycerol 3-phosphate. Second, the mitochondrial outer membrane enzyme glycerol-3-phosphate acyltransferase esterifies an acyl-group to the sn-1 position of sn-glycerol 3-phosphate to form 1-acyl-sn-glycerol 3-phosphate (lysophosphatidic acid or LPA). The next three steps are localized to the endoplasmic reticulum membrane. The enzyme 1-acyl-sn-glycerol-3-phosphate acyltransferase converts LPA into phosphatidic acid (1,2-diacyl-sn-glycerol 3-phosphate) by esterifying an acyl-group to the sn-2 position of the glycerol backbone. Next, magnesium-dependent phosphatidate phosphatase catalyzes the conversion of phosphatidic acid into diacylglycerol. Last, the enzyme diacylglycerol O-acyltransferase synthesizes triacylglycerol from diacylglycerol and a fatty acyl-CoA.

## Steps
1. NADH + Dihydroxyacetone phosphate + Hydrogen Ion => NAD + Glycerol 3-phosphate; catalysed by Glycerol-3-phosphate dehydrogenase [NAD(+)], cytoplasmic (GPD1)
2. Nonadecanoyl-CoA + Glycerol 3-phosphate => Coenzyme A + LPA(19:0/0:0); catalysed by Dihydroxyacetone phosphate acyltransferase (GNPAT)
3. Transport: LPA(19:0/0:0) [Mitochondrial Outer Membrane] => LPA(19:0/0:0) [Endoplasmic Reticulum Membrane]
4. Isotetracosanoyl-CoA + LPA(19:0/0:0) => Coenzyme A + PA(19:0/i-24:0); catalysed by 1-acyl-sn-glycerol-3-phosphate acyltransferase alpha (AGPAT1)
5. Water + PA(19:0/i-24:0) => DG(19:0/i-24:0/0:0) + Phosphate; catalysed by Lipin 1 (LPIN1)
6. DG(19:0/i-24:0/0:0) + Octanoyl-CoA => Coenzyme A + TG(19:0/i-24:0/8:0); catalysed by Diacylglycerol O-acyltransferase 1 (DGAT1)

## Linked pathways
Glycolysis via Dihydroxyacetone phosphate

## Proteins
Glycerol-3-phosphate dehydrogenase [NAD(+)], cytoplasmic (GPD1, Q5EA88); Dihydroxyacetone phosphate acyltransferase (GNPAT, A4IF87); Lipin 1 (LPIN1, E1BPE8); Diacylglycerol O-acyltransferase 1 (DGAT1, Q8MK44); 1-acyl-sn-glycerol-3-phosphate acyltransferase alpha (AGPAT1, Q95JH2)

## Metabolites
Coenzyme A; DG(19:0/i-24:0/0:0); Dihydroxyacetone phosphate; Glycerol 3-phosphate; Hydrogen Ion; Isotetracosanoyl-CoA; LPA(19:0/0:0); NAD; NADH; Nonadecanoyl-CoA; Octanoyl-CoA; PA(19:0/i-24:0); Phosphate; TG(19:0/i-24:0/8:0); Water

## References
PMID 8944226

Pathway: De Novo Triacylglycerol Biosynthesis TG(19:0/i-24:0/8:0) (SMP0109071, PW110114)